One subsystem of Phenylobacterium-zucineum (paromita98/RECONSTRUCTION-OF-GENOME-SCALE-METABOLIC-MODEL), a genome-scale metabolic model of Phenylobacterium zucineum: 5 reactions and 2 genes.

- 6-Phospho-D-gluconate => H2O + 2-Keto-3-deoxy-6-phosphogluconate in the cytosol. 6-Phospho-D-gluconate hydro-lyase(2-dehydro-3-deoxy-6-phospho-D-gluconate-forming) (EC 4.2.1.12), encoded by NC_011144_1_3686846_3685047.
- 2-Keto-3-deoxy-6-phosphogluconate <=> Pyruvate + Glyceraldehyde3-phosphate in the cytosol. 2-dehydro-3-deoxy-D-gluconate-6-phosphate D-glyceraldehyde-3-phosphate-lyase (EC 4.1.2.55, 4.1.2.14), encoded by NC_011144_1_3684055_3683492.
- 2-Dehydro-3-deoxy-D-galactonate 6-phosphate <=> Pyruvate + Glyceraldehyde3-phosphate in the cytosol. 2-dehydro-3-deoxy-D-galactonate-6-phosphate D-glyceraldehyde-3-phosphate-lyase (pyruvate-forming) (EC 4.1.2.55, 4.1.2.14), encoded by NC_011144_1_3684055_3683492.
- (2R)-2-hydroxy-4-oxopentanedioate <=> Pyruvate + Glyoxalate in the cytosol. D-4-Hydroxy-2-oxoglutarate glyoxylate-lyase (EC 4.1.2.55, 4.1.2.14), encoded by NC_011144_1_3684055_3683492.
- 6-Phospho-D-gluconate => H2O + 2-Dehydro-3-deoxy-D-galactonate 6-phosphate in the cytosol. 6-Phospho-D-gluconate hydro-lyase(2-dehydro-3-deoxy-6-phospho-D-gluconate-forming) (EC 4.2.1.12), encoded by NC_011144_1_3686846_3685047.

Genes: NC_011144_1_3684055_3683492, NC_011144_1_3686846_3685047

Subsystem: Entner-Doudoroff shunt